ModelinRefCondition_cgly_c (bgoli/cbmpy-dev): Fructose and mannose metabolism
Organism: an organism or community that the file does not name
3 reactions.
The model file names no subsystems; reactions are grouped by the subsystem or pathway that their identifiers have in BiGG, VMH, KEGG or MetaCyc, so a group may be only a fragment of its pathway.

- H+ + NADPH + GDP-4-dehydro-6-deoxy-D-mannose → NADP+ + GDP-L-fucose in the cytosol. GDP-L-fucose synthase (EC 1.1.1.271), no gene assigned.
- D-Fructose 1-phosphate ⇌ D-Glyceraldehyde + Dihydroxyacetone phosphate in the cytosol. D-Fructose 1-phosphate D-glyceraldehyde-3-phosphate-lyase (EC 4.1.2.13), no gene assigned.
- H+ + GTP + D-Mannose 1-phosphate → Diphosphate + GDP-D-mannose in the cytosol. mannose-1-phosphate guanylyltransferase (EC 2.7.7.13), no gene assigned.